364410.3 (emmamglass/ProbioticsAndWomensHealth): Metabolism of xenobiotics by cytochrome P450
Organism: Granulibacter bethesdensis
20 reactions and 9 genes.
The model file names no subsystems; reactions are grouped by the subsystem or pathway that their identifiers have in BiGG, VMH, KEGG or MetaCyc, so a group may be only a fragment of its pathway.
The model names genes by KEGG entries, such as paej:H70737_30070. These are probably homologs, not this organism's own genes.

reaction | equation | compartment | EC | gene rule | PMID
Trichloroethanol:NAD+ oxidoreductase | Chloral hydrate + NADH + H+ <-> Trichloroethanol + H2O + NAD | cytosol | 1.1.1.1 | paej:H70737_30070 or bxe:Bxe_C1266 | -
glutathione-S-transferase | 2,3-Epoxyaflatoxin B1 + GSH <-> Aflatoxin B1exo-8,9-epoxide-GSH | cytosol | 2.5.1.18 | gbe:GbCGDNIH1_1353 or gbe:GbCGDNIH1_0452 or abs:AZOBR_p1130155 or syr:SynRCC307_0797 or gbe:GbCGDNIH1_0705 or hoh:Hoch_1299 or gbc:GbCGDNIH3_0168 | -
1,1-Dichloroethylene-Epoxide:Glutathione S-(Chloroepoxyethyl)Transferase [2-(S-Glutathionyl)Acetyl-Chloride-Forming] | 2,2-Dichlorooxirane + GSH <-> 2-(S-Glutathionyl)acetyl chloride + Cl- + H+ | cytosol | 2.5.1.18 | gbe:GbCGDNIH1_1353 or gbe:GbCGDNIH1_0452 or abs:AZOBR_p1130155 or syr:SynRCC307_0797 or gbe:GbCGDNIH1_0705 or hoh:Hoch_1299 or gbc:GbCGDNIH3_0168 | -
Trichloroethene:Glutathione S-(1,2-Dichlorovinyl)Transferase | TCE + GSH <-> DCVG + H+ + Cl- | cytosol | 2.5.1.18 | gbe:GbCGDNIH1_1353 or gbe:GbCGDNIH1_0452 or abs:AZOBR_p1130155 or syr:SynRCC307_0797 or gbe:GbCGDNIH1_0705 or hoh:Hoch_1299 or gbc:GbCGDNIH3_0168 | -
2-(S-Glutathionyl)Acetyl-Chloride:Glutathione 2-(S-Glutathionyl)Acetyltransferase | GSH + 2-(S-Glutathionyl)acetyl chloride <-> 2-(S-Glutathionyl)acetyl glutathione + H+ + Cl- | cytosol | 2.5.1.18 | gbe:GbCGDNIH1_1353 or gbe:GbCGDNIH1_0452 or abs:AZOBR_p1130155 or syr:SynRCC307_0797 or gbe:GbCGDNIH1_0705 or hoh:Hoch_1299 or gbc:GbCGDNIH3_0168 | -
Chloroacetyl-Chloride:Glutathione S-Chloroacetyltransferase | Chloroacetyl chloride + GSH <-> S-(2-Chloroacetyl)glutathione + H+ + Cl- | cytosol | 2.5.1.18 | gbe:GbCGDNIH1_1353 or gbe:GbCGDNIH1_0452 or abs:AZOBR_p1130155 or syr:SynRCC307_0797 or gbe:GbCGDNIH1_0705 or hoh:Hoch_1299 or gbc:GbCGDNIH3_0168 | -
1-Nitro-5-Hydroxy-6-Glutathionyl-5,6-Dihydronaphthalene Glutathione-Lyase (Epoxide-Forming) | 1-Nitronaphthalene-5,6-oxide + GSH <-> 1-Nitro-5-hydroxy-6-glutathionyl-5,6-dihydronaphthalene | cytosol | 2.5.1.18 | gbe:GbCGDNIH1_1353 or gbe:GbCGDNIH1_0452 or abs:AZOBR_p1130155 or syr:SynRCC307_0797 or gbe:GbCGDNIH1_0705 or hoh:Hoch_1299 or gbc:GbCGDNIH3_0168 | -
1-Nitro-7-Hydroxy-8-Glutathionyl-7,8-Dihydronaphthalene Glutathione-Lyase (Epoxide-Forming) | 1-Nitronaphthalene-7,8-oxide + GSH <-> 1-Nitro-7-hydroxy-8-glutathionyl-7,8-dihydronaphthalene | cytosol | 2.5.1.18 | gbe:GbCGDNIH1_1353 or gbe:GbCGDNIH1_0452 or abs:AZOBR_p1130155 or syr:SynRCC307_0797 or gbe:GbCGDNIH1_0705 or hoh:Hoch_1299 or gbc:GbCGDNIH3_0168 | -
2,3-Dihydro-2-S-Glutathionyl-3-Hydroxy Bromobenzene Glutathione-Lyase (Epoxide-Forming) | Bromobenzene-2,3-oxide + GSH <-> 2,3-Dihydro-2-S-glutathionyl-3-hydroxy bromobenzene | cytosol | 2.5.1.18 | gbe:GbCGDNIH1_1353 or gbe:GbCGDNIH1_0452 or abs:AZOBR_p1130155 or syr:SynRCC307_0797 or gbe:GbCGDNIH1_0705 or hoh:Hoch_1299 or gbc:GbCGDNIH3_0168 | -
7,8-dihydro-7-hydroxy-8-S-glutathionyl-benzo[a]pyrene hydrolase | Benzo[a]pyrene-cis-7,8-dihydrodiol + GSH <-> 7,8-Dihydro-7-hydroxy-8-S-glutathionyl-benzo[a]pyrene + H2O | cytosol | 2.5.1.18 | gbe:GbCGDNIH1_1353 or gbe:GbCGDNIH1_0452 or abs:AZOBR_p1130155 or syr:SynRCC307_0797 or gbe:GbCGDNIH1_0705 or hoh:Hoch_1299 or gbc:GbCGDNIH3_0168 | -
(1S)-Hydroxy-(2S)-Glutathionyl-1,2-Dihydronaphthalene Glutathione-Lyase (Epoxide-Forming) | (1S,2R)-Naphthalene epoxide + GSH <-> (1S)-Hydroxy-(2S)-glutathionyl-1,2-dihydronaphthalene | cytosol | 2.5.1.18 | gbe:GbCGDNIH1_1353 or gbe:GbCGDNIH1_0452 or abs:AZOBR_p1130155 or syr:SynRCC307_0797 or gbe:GbCGDNIH1_0705 or hoh:Hoch_1299 or gbc:GbCGDNIH3_0168 | -
S-(2,2-Dichloro-1-Hydroxy)Ethyl-Glutathione 2,2-Dichloroacetaldehyde-Lyase (Glutathione-Forming) | 2,2-Dichloroacetaldehyde + GSH <-> S-(2,2-Dichloro-1-hydroxy)ethyl glutathione | cytosol | 2.5.1.18 | gbe:GbCGDNIH1_1353 or gbe:GbCGDNIH1_0452 or abs:AZOBR_p1130155 or syr:SynRCC307_0797 or gbe:GbCGDNIH1_0705 or hoh:Hoch_1299 or gbc:GbCGDNIH3_0168 | -
4,5-Dihydro-4-Hydroxy-5-S-Glutathionyl-Benzo[A]Pyrene Glutathione-Lyase (Epoxide-Forming) | Benzo[a]pyrene-4,5-oxide + GSH <-> 4,5-Dihydro-4-hydroxy-5-S-glutathionyl-benzo[a]pyrene | cytosol | 2.5.1.18 | gbe:GbCGDNIH1_1353 or gbe:GbCGDNIH1_0452 or abs:AZOBR_p1130155 or syr:SynRCC307_0797 or gbe:GbCGDNIH1_0705 or hoh:Hoch_1299 or gbc:GbCGDNIH3_0168 | -
2-Bromoacetaldehyde:Glutathione S-(Formylmethyl)Transferase | 2-Bromoacetaldehyde + GSH <-> HBr + S-(Formylmethyl)glutathione + H+ | cytosol | 2.5.1.18 | gbe:GbCGDNIH1_1353 or gbe:GbCGDNIH1_0452 or abs:AZOBR_p1130155 or syr:SynRCC307_0797 or gbe:GbCGDNIH1_0705 or hoh:Hoch_1299 or gbc:GbCGDNIH3_0168 | -
1,2-Dibromoethane:Glutathione Ethylenetransferase | 1,2-Dibromoethane + GSH <-> Glutathione episulfonium ion + H+ + 2 HBr | cytosol | 2.5.1.18 | gbe:GbCGDNIH1_1353 or gbe:GbCGDNIH1_0452 or abs:AZOBR_p1130155 or syr:SynRCC307_0797 or gbe:GbCGDNIH1_0705 or hoh:Hoch_1299 or gbc:GbCGDNIH3_0168 | -
(1R)-Glutathionyl-(2R)-Hydroxy-1,2-Dihydronaphthalene Glutathione-Lyase (Epoxide-Forming) | GSH + (1S,2R)-Naphthalene epoxide <-> (1R)-Glutathionyl-(2R)-hydroxy-1,2-dihydronaphthalene | cytosol | 2.5.1.18 | gbe:GbCGDNIH1_1353 or gbe:GbCGDNIH1_0452 or abs:AZOBR_p1130155 or syr:SynRCC307_0797 or gbe:GbCGDNIH1_0705 or hoh:Hoch_1299 or gbc:GbCGDNIH3_0168 | -
3,4-Dihydro-3-Hydroxy-4-S-Glutathionyl Bromobenzene Glutathione-Lyase (Epoxide-Forming) | Bromobenzene-3,4-oxide + GSH <-> 3,4-Dihydro-3-hydroxy-4-S-glutathionyl bromobenzene | cytosol | 2.5.1.18 | gbe:GbCGDNIH1_1353 or gbe:GbCGDNIH1_0452 or abs:AZOBR_p1130155 or syr:SynRCC307_0797 or gbe:GbCGDNIH1_0705 or hoh:Hoch_1299 or gbc:GbCGDNIH3_0168 | -
1-Nitro-5-Glutathionyl-6-Hydroxy-5,6-Dihydronaphthalene Glutathione-Lyase (Epoxide-Forming) | GSH + 1-Nitronaphthalene-5,6-oxide <-> 1-Nitro-5-glutathionyl-6-hydroxy-5,6-dihydronaphthalene | cytosol | 2.5.1.18 | gbe:GbCGDNIH1_1353 or gbe:GbCGDNIH1_0452 or abs:AZOBR_p1130155 or syr:SynRCC307_0797 or gbe:GbCGDNIH1_0705 or hoh:Hoch_1299 or gbc:GbCGDNIH3_0168 | -
(1R)-Hydroxy-(2R)-Glutathionyl-1,2-Dihydronaphthalene Glutathione-Lyase (Epoxide-Forming) | (1R,2S)-Naphthalene epoxide + GSH <-> (1R)-Hydroxy-(2R)-glutathionyl-1,2-dihydronaphthalene | cytosol | 2.5.1.18 | gbe:GbCGDNIH1_1353 or gbe:GbCGDNIH1_0452 or abs:AZOBR_p1130155 or syr:SynRCC307_0797 or gbe:GbCGDNIH1_0705 or hoh:Hoch_1299 or gbc:GbCGDNIH3_0168 | -
1-Nitro-7-Glutathionyl-8-Hydroxy-7,8-Dihydronaphthalene Glutathione-Lyase (Epoxide-Forming) | GSH + 1-Nitronaphthalene-7,8-oxide <-> 1-Nitro-7-glutathionyl-8-hydroxy-7,8-dihydronaphthalene | cytosol | 2.5.1.18 | gbe:GbCGDNIH1_1353 or gbe:GbCGDNIH1_0452 or abs:AZOBR_p1130155 or syr:SynRCC307_0797 or gbe:GbCGDNIH1_0705 or hoh:Hoch_1299 or gbc:GbCGDNIH3_0168 | -